A KEGG organism pathway
Organism: Paenibacillus polymyxa E681 (Prokaryotes > Bacteria > Bacilli > Paenibacillus)
Derived from the reference map by orthology, which does not show that the pathway is active here.

## Genes
* PPE_03618: single-stranded DNA exonuclease [K07462; EC 3.1.-.-]
* PPE_04934: single-stranded DNA-binding protein [K03111]
* PPE_00004: recombinase F [K03629]
* PPE_03175: DNA repair protein RecO [K03584]
* PPE_00145: recombinase RecR [K06187]
* PPE_01960: protein RecA [K03553]
* PPE_01596: DNA polymerase I [K02335; EC 2.7.7.7]
* PPE_03631: Holliday junction DNA helicase RuvA [K03550]
* PPE_03630: Holliday junction DNA helicase RuvB [K03551; EC 5.6.2.4]
* PPE_03632: Holliday junction resolvase [K01159; EC 3.1.21.10]
* PPE_02906: ATP-dependent DNA helicase [K03655; EC 5.6.2.4]
* PPE_01571: DNA polymerase III subunit alpha [K02337; EC 2.7.7.7]
* polC (PPE_01926): DNA polymerase III subunit alpha [K03763; EC 2.7.7.7]
* PPE_00002: DNA polymerase III subunit beta [K02338; EC 2.7.7.7]
* PPE_03060: DNA polymerase III subunit beta [K02338; EC 2.7.7.7]
* PPE_00143: DNA polymerase III subunit gamma/tau [K02343; EC 2.7.7.7]
* PPE_03226: DNA polymerase III subunit delta [K02340; EC 2.7.7.7]
* PPE_00019: ATPase [K02341; EC 2.7.7.7]
* PPE_01717: DNA polymerase III subunit epsilon [K02342; EC 2.7.7.7]
* PPE_02919: primosomal protein N' [K04066; EC 5.6.2.4]

This pathway is Homologous recombination - Paenibacillus polymyxa E681.
KEGG pathway ppy03440
Class: Genetic Information Processing > Replication and repair

Homologous recombination (HR) is essential for the accurate repair of DNA double-strand breaks (DSBs), potentially lethal lesions. HR takes place in the late S-G2 phase of the cell cycle and involves the generation of a single-stranded region of DNA, followed by strand invasion, formation of a Holliday junction, DNA synthesis using the intact strand as a template, branch migration and resolution. It is investigated that RecA/Rad51 family proteins play a central role. The breast cancer susceptibility protein Brca2 and the RecQ helicase BLM (Bloom syndrome mutated) are tumor suppressors that maintain genome integrity, at least in part, through HR.
